One subsystem of Automatically generated model for Zebrafish-Muscle-dko - Zebrafish-Muscle-dko (SimonLammmm/ad-pd-retinoid), a genome-scale metabolic model of an organism or community that the file does not name: 24 reactions.
The model file names no subsystems; reactions are grouped by the subsystem or pathway that their identifiers have in BiGG, VMH, KEGG or MetaCyc, so a group may be only a fragment of its pathway.

1. UDP phosphohydrolase [plasma membrane], EC 3.6.1.6, 3.6.1.5
   H2O + UDP => Phosphate + H+ + UMP  (extracellular space)

2. Uridine 5'-monophosphate phosphohydrolase [plasma membrane], EC 3.1.3.5
   H2O + UMP => Phosphate + Uridine  (extracellular space)

3. ATP:UDP phosphotransferase [mitochondria], EC 2.7.4.6
   ATP + UDP <=> ADP + UTP  (mitochondrial matrix)

4. UTP phosphohydrolase [plasma membrane], EC 3.6.1.5
   H2O + UTP => Phosphate + UDP  (extracellular space)

5. AMP aminohydrolase [cytosol], EC 3.5.4.6
   H2O + AMP => Ammonia + IMP  (cytoplasm)

6. Adenosine 5'-monophosphate phosphohydrolase [plasma membrane], EC 3.1.3.5
   H2O + AMP => Phosphate + Adenosine  (extracellular space)

7. GDP phosphohydrolase [plasma membrane], EC 3.6.1.6, 3.6.1.5
   H2O + GDP => Phosphate + GMP  (extracellular space)

8. Guanosine 5'-monophosphate phosphohydrolase [plasma membrane], EC 3.1.3.5
   H2O + GMP => Phosphate + Guanosine  (extracellular space)

9. ATP:GDP phosphotransferase [mitochondria], EC 2.7.4.6
   ATP + GDP <=> ADP + GTP  (mitochondrial matrix)

10. GTP phosphohydrolase [plasma membrane], EC 3.6.1.5
   H2O + GTP => Phosphate + GDP  (extracellular space)

11. 3'-Phospho-5'-adenylyl sulfate 3'-phosphohydrolase [cytosol], EC 3.1.3.7
   H2O + 3'-Phosphoadenylyl sulfate => Phosphate + Adenosine 5'-phosphosulfate  (cytoplasm)

12. Cytidine-5'-monophosphate phosphohydrolase [plasma membrane], EC 3.1.3.5
   H2O + CMP => Phosphate + Cytidine  (extracellular space)

13. ATP:CMP phosphotransferase [mitochondria], EC 2.7.4.14
   ATP + CMP <=> ADP + CDP  (mitochondrial matrix)

14. ATP:CDP phosphotransferase [mitochondria], EC 2.7.4.6
   ATP + CDP <=> ADP + CTP  (mitochondrial matrix)

15. ATP:IDP phosphotransferase [mitochondria], EC 2.7.4.6
   ATP + IDP <=> ADP + ITP  (mitochondrial matrix)

16. ATP:dADP phosphotransferase [mitochondria], EC 2.7.4.6
   ATP + DADP <=> ADP + DATP  (mitochondrial matrix)

17. ATP:dGDP phosphotransferase [mitochondria], EC 2.7.4.6
   ATP + DGDP <=> ADP + DGTP  (mitochondrial matrix)

18. ATP:deoxyguanosine 5'-phosphotransferase [mitochondria], EC 2.7.1.113
   ATP + Deoxyguanosine => ADP + DGMP  (mitochondrial matrix)

19. ATP:dTDP phosphotransferase [mitochondria], EC 2.7.4.6
   ATP + DTDP <=> ADP + DTTP  (mitochondrial matrix)

20. ATP:dCDP phosphotransferase [mitochondria], EC 2.7.4.6
   ATP + DCDP <=> ADP + DCTP  (mitochondrial matrix)

21. ATP:dUDP phosphotransferase [mitochondria], EC 2.7.4.6
   ATP + DUDP <=> ADP + DUTP  (mitochondrial matrix)

22. ATP:dIDP phosphotransferase [cytosol], EC 2.7.4.6
   ATP + DIDP <=> ADP + DITP  (cytoplasm)

23. ATP:dIDP phosphotransferase [mitochondria], EC 2.7.4.6
   ATP + DIDP <=> ADP + DITP  (mitochondrial matrix)

24. ATP:cytidine 5'-phosphotransferase [cytosol], EC 2.7.1.48
   ATP + Cytidine => ADP + CMP  (mitochondrial matrix)

Subsystem: Nucleotides